One subsystem of Lactobacillus agilis strain UMNLA1 (Tjmoutinho/Lactobacillus), a genome-scale metabolic model of Ligilactobacillus agilis: 18 reactions and 5 genes.
The model file names no subsystems; reactions are grouped by the subsystem or pathway that their identifiers have in BiGG, VMH, KEGG or MetaCyc, so a group may be only a fragment of its pathway.

1. Dodecanoyl-[acyl-carrier protein]:malonyl-CoA C-acyltransferase(decarboxylating, oxoacyl- and enoyl-reducing), EC 1.3.1.9, 2.3.1.86
   NADH + 2 H+ + (2E)-Dodecenoyl-[acp] → NAD + Dodecanoyl-ACP  (cytosol)
   Genes: 1601_._19_._peg_._198

2. dodecanoyl-[acyl-carrier-protein]:malonyl-[acyl-carrier-protein] C-acyltransferase (decarboxylating), EC 2.3.1.179, 2.3.1.180, 2.3.1.41
   Dodecanoyl-ACP + Malonyl-acyl-carrierprotein- → CO2 + 3-oxotetradecanoyl-acp + ACP  (cytosol)
   Genes: (1601_._19_._peg_._1072 or 1601_._19_._peg_._208) and 1601_._19_._peg_._204

3. [Acyl-carrier-protein] acetyltransferase
   CoA + H+ + hexadecanoyl-acp ⇌ Palmitoyl-CoA + ACP  (cytosol)
   Genes: 1601_._19_._peg_._206

4. Malonyl-CoA:[acyl-carrier-protein] S-malonyltransferase, EC 2.3.1.39, 2.3.1.85, 2.3.1.86
   H+ + Malonyl-CoA + ACP ⇌ CoA + Malonyl-acyl-carrierprotein-  (cytosol)
   Genes: 1601_._19_._peg_._206

5. butyryl-[acyl-carrier protein]:malonyl-[acyl-carrier-protein] C-acyltransferase (decarboxylating), EC 2.3.1.179, 2.3.1.180, 2.3.1.41
   Butyryl-ACP + Malonyl-acyl-carrierprotein- → CO2 + 3-Oxohexanoyl-[acp] + ACP  (cytosol)
   Genes: (1601_._19_._peg_._1072 or 1601_._19_._peg_._208) and 1601_._19_._peg_._204

6. acetyl-CoA:[acyl-carrier-protein] S-acetyltransferase, EC 2.3.1.179, 2.3.1.180, 2.3.1.38
   Acetyl-CoA + ACP ⇌ CoA + Acetyl-ACP  (cytosol)
   Genes: (1601_._19_._peg_._1072 or 1601_._19_._peg_._208) and 1601_._19_._peg_._204

7. Acyl-[acyl-carrier-protein]:malonyl-[acyl-carrier-protein] C-acyltransferase (decarboxylating), EC 2.3.1.179, 2.3.1.180, 2.3.1.41
   Malonyl-acyl-carrierprotein- + Acetyl-ACP → CO2 + Acetoacetyl-ACP + ACP  (cytosol)
   Genes: (1601_._19_._peg_._1072 or 1601_._19_._peg_._208) and 1601_._19_._peg_._204

8. hexanoyl-[acyl-carrier protein]:malonyl-[acyl-carrier-protein] C-acyltransferase (decarboxylating), EC 2.3.1.179, 2.3.1.180, 2.3.1.41
   H+ + Hexanoyl-ACP + Malonyl-acyl-carrierprotein- → CO2 + 3-oxooctanoyl-acp + ACP  (cytosol)
   Genes: (1601_._19_._peg_._1072 or 1601_._19_._peg_._208) and 1601_._19_._peg_._204

9. Decanoyl-[acyl-carrier protein]:malonyl-[acyl-carrier-protein] C-acyltransferase (decarboxylating), EC 2.3.1.179, 2.3.1.180, 2.3.1.41
   Decanoyl-ACP + Malonyl-acyl-carrierprotein- → CO2 + 3-oxododecanoyl-acp + ACP  (cytosol)
   Genes: (1601_._19_._peg_._1072 or 1601_._19_._peg_._208) and 1601_._19_._peg_._204

10. Tetradecanoyl-[acyl-carrier protein]:malonyl-[acyl-carrier-protein] C-acyltransferase (decarboxylating), EC 2.3.1.179, 2.3.1.180, 2.3.1.41
   Myristoyl-ACP + Malonyl-acyl-carrierprotein- → CO2 + 3-oxohexadecanoyl-acp + ACP  (cytosol)
   Genes: (1601_._19_._peg_._1072 or 1601_._19_._peg_._208) and 1601_._19_._peg_._204

11. Octanoyl-[acyl-carrier protein]:malonyl-[acyl-carrier-protein] C-acyltransferase (decarboxylating), EC 2.3.1.179, 2.3.1.180, 2.3.1.41
   Octanoyl-ACP + Malonyl-acyl-carrierprotein- → CO2 + 3-oxodecanoyl-acp + ACP  (cytosol)
   Genes: (1601_._19_._peg_._1072 or 1601_._19_._peg_._208) and 1601_._19_._peg_._204

12. Decanoyl-[acyl-carrier protein]:malonyl-CoA C-acyltransferase(decarboxylating, oxoacyl- and enoyl-reducing), EC 1.3.1.9, 2.3.1.86
   NADH + 2 H+ + (2E)-Decenoyl-[acp] → NAD + Decanoyl-ACP  (cytosol)
   Genes: 1601_._19_._peg_._198

13. Butyryl-[acyl-carrier protein]:malonyl-CoA C-acyltransferase(decarboxylating, oxoacyl- and enoyl-reducing), EC 1.3.1.9, 2.3.1.86
   NADH + 2 H+ + But-2-enoyl-[acyl-carrier protein] → NAD + Butyryl-ACP  (cytosol)
   Genes: 1601_._19_._peg_._198

14. rxn07579, EC 1.3.1.-, 1.3.1.9
   NADH + H+ + (2E)-Octadecenoyl-[acp] ⇌ NAD + Stearoyl-[acyl-carrier protein]  (cytosol)
   Genes: 1601_._19_._peg_._198

15. Octanoyl-[acyl-carrier protein]:malonyl-CoA C-acyltransferase(decarboxylating, oxoacyl- and enoyl-reducing), EC 1.3.1.9, 2.3.1.86
   NADH + H+ + (2E)-Octenoyl-[acp] → NAD + Octanoyl-ACP  (cytosol)
   Genes: 1601_._19_._peg_._198

16. Hexadecanoyl-[acyl-carrier protein]:malonyl-CoA C-acyltransferase(decarboxylating, oxoacyl- and enoyl-reducing), EC 1.3.1.9, 2.3.1.86
   NADH + H+ + (2E)-Hexadecenoyl-[acp] → NAD + hexadecanoyl-acp  (cytosol)
   Genes: 1601_._19_._peg_._198

17. Tetradecanoyl-[acyl-carrier protein]:malonyl-CoA C-acyltransferase(decarboxylating, oxoacyl- and enoyl-reducing), EC 1.3.1.9, 2.3.1.86
   NADH + 2 H+ + (2E)-Tetradecenoyl-[acp] → NAD + Myristoyl-ACP  (cytosol)
   Genes: 1601_._19_._peg_._198

18. Hexanoyl-[acyl-carrier protein]:malonyl-CoA C-acyltransferase(decarboxylating, oxoacyl- and enoyl-reducing), EC 1.3.1.9, 2.3.1.86
   NADH + H+ + (2E)-Hexenoyl-[acp] → NAD + Hexanoyl-ACP  (cytosol)
   Genes: 1601_._19_._peg_._198

Genes: 1601_._19_._peg_._1072, 1601_._19_._peg_._208, 1601_._19_._peg_._204, 1601_._19_._peg_._198, 1601_._19_._peg_._206

Subsystem: Fatty acid biosynthesis